One subsystem of SRR9220420.asm1 (Gibbons-Lab/2021_microbiome_course_data), a genome-scale metabolic model of an organism or community that the file does not name: 5 reactions.
The model file names no subsystems; reactions are grouped by the subsystem or pathway that their identifiers have in BiGG, VMH, KEGG or MetaCyc, so a group may be only a fragment of its pathway.

1. D Lysine2 oxoglutarate aminotransferase
   2-Oxoglutarate + D-Lysine <-> 6-Amino-2-oxohexanoate + D-Glutamate  (cytosol)
   Rhea 30875, 30876; MetaNetX MNXR97506

2. PPD2CSPp spontaneous cyclization reaction
   6-Amino-2-oxohexanoate -> Delta1-Piperideine-2-carboxylate + H2O  (cytosol)
   Genes: none (spontaneous)
   Rhea 31067, 31068; KEGG R04175; MetaNetX MNXR95853

3. L PipecolateNADP 2 oxidoreductase, EC 1.5.1.1, 1.5.1.21, 1.5.1.25
   Delta1-Piperideine-2-carboxylate + H+ + NADPH -> L-pipecolic acid; piperidine-2-carboxylic acid + NADP+  (cytosol)
   Rhea 12524, 12525; KEGG R02203; MetaNetX MNXR94711

4. L Pipecolateoxygen 1 6 oxidoreductase, EC 1.5.3.7
   L-pipecolic acid; piperidine-2-carboxylic acid + O2 -> Hydrogen peroxide + H+ + 2,3,4,5-Tetrahydropyridine-2-carboxylate  (cytosol)
   Rhea 11992, 11993; KEGG R02204; MetaNetX MNXR107370

5. AAPSAS, EC 1.2.1.31, 1.4.1.18
   H2O + H+ + 2,3,4,5-Tetrahydropyridine-2-carboxylate <-> L 2 Aminoadipate 6 semialdehyde  (cytosol)
   Genes: none (spontaneous)
   Rhea 25121, 25122; KEGG R02317; MetaNetX MNXR107438

Subsystem: Lysine metabolism